Pathway: Inositol phosphate metabolism - Bifidobacterium breve 12L
KEGG pathway bbre00562
Organism: Bifidobacterium breve 12L (Prokaryotes > Bacteria > Actinomycetota > Bifidobacterium)
Projected from a reference pathway through KEGG orthologs, so not all of it need apply to this organism.
Class: Metabolism > Carbohydrate metabolism

## Reactions
* 1D-myo-Inositol 3-phosphate => myo-Inositol. 1D-myo-Inositol 3-phosphate + H2O <=> myo-Inositol + Orthophosphate (R01187, EC 3.1.3.25). Catalysed by myo-inositol-1(or 4)-monophosphatase: B12L_1323.
* Inositol 1-phosphate => myo-Inositol. Inositol 1-phosphate + H2O <=> myo-Inositol + Orthophosphate (R01185, EC 3.1.3.25). Catalysed by myo-inositol-1(or 4)-monophosphatase: B12L_1323.
* Glycerone phosphate => D-Glyceraldehyde 3-phosphate. D-Glyceraldehyde 3-phosphate <=> Glycerone phosphate (R01015, EC 5.3.1.1). Catalysed by triosephosphate isomerase (TIM): tpiA (B12L_0915).
* myo-Inositol 4-phosphate => myo-Inositol. myo-Inositol 4-phosphate + H2O <=> myo-Inositol + Orthophosphate (R01186, EC 3.1.3.25). Catalysed by myo-inositol-1(or 4)-monophosphatase: B12L_1323.
